Nucleotide metabolism - Pseudomonas fakonensis
KEGG pathway pfak01232
Organism: Pseudomonas fakonensis (Prokaryotes > Bacteria > other Gammaproteobacteria > Pseudomonas)
The steps and any description are KEGG's general ones. This genome's genes are matched to them by orthology.
Class: Pathway map

[Deoxyribonucleotide biosynthesis, ADP/GDP/CDP/UDP => dATP/dGTP/dCTP/dUTP (module M00053, complete in this genome)]
Step 1: ADP => dADP. dADP + Thioredoxin disulfide + H2O <=> Thioredoxin + ADP (R02017, EC 1.17.4.1). Catalysed by ribonucleoside-diphosphate reductase alpha chain: KSS94_06315; ribonucleoside-diphosphate reductase beta chain: KSS94_06310.
Step 2: dADP <=> dATP. ATP + dADP <=> ADP + dATP (R01137, EC 2.7.4.6). Catalysed by nucleoside-diphosphate kinase: ndk (KSS94_22300).
Step 3: New starting compound: GDP => dGDP. dGDP + Thioredoxin disulfide + H2O <=> GDP + Thioredoxin (R02019, EC 1.17.4.1). Catalysed by ribonucleoside-diphosphate reductase alpha chain: KSS94_06315; ribonucleoside-diphosphate reductase beta chain: KSS94_06310.
Step 4: dGDP <=> dGTP. ATP + dGDP <=> ADP + dGTP (R01857, EC 2.7.4.6). Catalysed by nucleoside-diphosphate kinase: ndk.
Step 5: New starting compound: CDP => dCDP. dCDP + Thioredoxin disulfide + H2O <=> Thioredoxin + CDP (R02024, EC 1.17.4.1). Catalysed by ribonucleoside-diphosphate reductase alpha chain: KSS94_06315; ribonucleoside-diphosphate reductase beta chain: KSS94_06310.
Step 6: dCDP <=> dCTP. ATP + dCDP <=> ADP + dCTP (R02326, EC 2.7.4.6). Catalysed by nucleoside-diphosphate kinase: ndk.
Step 7: New starting compound: UDP <=> dUDP. dUDP + Thioredoxin disulfide + H2O <=> Thioredoxin + UDP (R02018, EC 1.17.4.1). Catalysed by ribonucleoside-diphosphate reductase alpha chain: KSS94_06315; ribonucleoside-diphosphate reductase beta chain: KSS94_06310.
Step 8: dUDP <=> dUTP. ATP + dUDP <=> ADP + dUTP (R02331, EC 2.7.4.6). Catalysed by nucleoside-diphosphate kinase: ndk.

[Pyrimidine deoxyribonucleotide biosynthesis, UDP => dTTP (module M00938, complete in this genome)]
Step 1: UDP <=> dUDP. Reaction R02018 (KSS94_06315, KSS94_06310), as in step 7 of module M00053.
Step 2: dUDP <=> dUTP. Reaction R02331 (ndk), as in step 8 of module M00053.
Step 3: dUTP => dUMP. dUTP + H2O <=> dUMP + Diphosphate (R02100, EC 3.6.1.23). Catalysed by dUTP diphosphatase: dut (KSS94_26510).
Step 4: dUMP => dTMP. dUMP + 5,10-Methylenetetrahydrofolate <=> Dihydrofolate + dTMP (R02101, EC 2.1.1.45). Catalysed by thymidylate synthase: KSS94_01260.
Step 5: dTMP => dTDP. ATP + dTMP <=> ADP + dTDP (R02094, EC 2.7.4.9). Catalysed by dTMP kinase: tmk (KSS94_07810).
Step 6: dTDP <=> dTTP. ATP + dTDP <=> ADP + dTTP (R02093, EC 2.7.4.6). Catalysed by nucleoside-diphosphate kinase: ndk.

[Guanine ribonucleotide biosynthesis, IMP => GDP,GTP (module M00050, complete in this genome)]
Step 1: IMP => Xanthosine 5'-phosphate. IMP + NAD+ + H2O <=> Xanthosine 5'-phosphate + NADH + H+ (R01130, EC 1.1.1.205). Catalysed by IMP dehydrogenase: guaB (KSS94_21560).
Step 2: Xanthosine 5'-phosphate => GMP. ATP + Xanthosine 5'-phosphate + Ammonia <=> AMP + Diphosphate + GMP (R01230, EC 6.3.5.2). Catalysed by GMP synthase (glutamine-hydrolysing): KSS94_10735, guaA (KSS94_21555). Alternatively: ATP + Xanthosine 5'-phosphate + L-Glutamine + H2O <=> AMP + Diphosphate + GMP + L-Glutamate (R01231, EC 6.3.5.2). Catalysed by GMP synthase (glutamine-hydrolysing): KSS94_10735, guaA.
Step 3: GMP <=> GDP. ATP + GMP <=> ADP + GDP (R00332, EC 2.7.4.8). Catalysed by guanylate kinase: gmk (KSS94_26570).
Step 4: GDP <=> GTP. ATP + GDP <=> ADP + GTP (R00330, EC 2.7.4.6). Catalysed by nucleoside-diphosphate kinase: ndk.

[Pyrimidine ribonucleotide biosynthesis, UMP => UDP/UTP,CDP/CTP (module M00052, complete in this genome)]
Step 1: UMP <=> UDP. ATP + UMP <=> ADP + UDP (R00158, EC 2.7.4.22). Catalysed by uridylate kinase: pyrH (KSS94_20950).
Step 2: UDP <=> UTP. ATP + UDP <=> ADP + UTP (R00156, EC 2.7.4.6). Catalysed by nucleoside-diphosphate kinase: ndk.
Step 3: UTP => CTP. ATP + UTP + Ammonia <=> ADP + Orthophosphate + CTP (R00571, EC 6.3.4.2). Catalysed by CTP synthase: KSS94_20870. Alternatively: ATP + UTP + L-Glutamine + H2O <=> ADP + Orthophosphate + CTP + L-Glutamate (R00573, EC 6.3.4.2). Catalysed by CTP synthase: KSS94_20870.
Step 4: CTP <=> CDP. ATP + CDP <=> ADP + CTP (R00570, EC 2.7.4.6). Catalysed by nucleoside-diphosphate kinase: ndk.

[Adenine ribonucleotide degradation, AMP => Urate (module M00958, complete in this genome)]
Step 1: AMP => IMP. Reaction R00181. No gene is listed for this step.
Step 2: IMP => Inosine. IMP + H2O <=> Inosine + Orthophosphate (R01126, EC 3.1.3.5, 3.1.3.-). Catalysed by 5'-nucleotidase: KSS94_15980; 5'/3'-nucleotidase: surE (KSS94_20820); GMP/IMP 5'-nucleotidase: yrfG (KSS94_25645).
Step 3: From the substrate of step 1: AMP => Adenosine. AMP + H2O <=> Adenosine + Orthophosphate (R00183, EC 3.1.3.5). Catalysed by 5'-nucleotidase: KSS94_15980; 5'/3'-nucleotidase: surE.
Step 4: Adenosine => Inosine. Adenosine + H2O <=> Inosine + Ammonia (R01560, EC 3.5.4.4). Catalysed by adenosine deaminase: KSS94_13850; purine-nucleoside/S-methyl-5'-thioadenosine phosphorylase / adenosine deaminase: pgeF (KSS94_04100).
Step 5: Inosine <=> Hypoxanthine. Inosine + Orthophosphate <=> Hypoxanthine + alpha-D-Ribose 1-phosphate (R01863, EC 2.4.2.1). Catalysed by purine-nucleoside/S-methyl-5'-thioadenosine phosphorylase / adenosine deaminase: pgeF; purine/pyrimidine-nucleoside phosphorylase: KSS94_18485.
Step 6: Hypoxanthine => Xanthine. Hypoxanthine + NAD+ + H2O <=> Xanthine + NADH + H+ (R01768, EC 1.17.1.4). Catalysed by xanthine dehydrogenase small subunit: xdhA (KSS94_18770); xanthine dehydrogenase large subunit: xdhB (KSS94_18775).
Step 7: Xanthine => Urate. Xanthine + NAD+ + H2O <=> Urate + NADH + H+ (R02103, EC 1.17.1.4). Catalysed by xanthine dehydrogenase small subunit: xdhA; xanthine dehydrogenase large subunit: xdhB.

[Adenine ribonucleotide biosynthesis, IMP => ADP,ATP (module M00049, complete in this genome)]
Step 1: IMP => N6-(1,2-Dicarboxyethyl)-AMP. GTP + IMP + L-Aspartate <=> GDP + Orthophosphate + N6-(1,2-Dicarboxyethyl)-AMP (R01135, EC 6.3.4.4). Catalysed by adenylosuccinate synthase: KSS94_24250.
Step 2: N6-(1,2-Dicarboxyethyl)-AMP => AMP. N6-(1,2-Dicarboxyethyl)-AMP <=> Fumarate + AMP (R01083, EC 4.3.2.2). Catalysed by adenylosuccinate lyase: purB (KSS94_10835).
Step 3: AMP <=> ADP. ATP + AMP <=> 2 ADP (R00127, EC 2.7.4.3). Catalysed by adenylate kinase: adk (KSS94_21115).
Step 4: ADP <=> ATP. ATP + NDP <=> ADP + Nucleoside triphosphate (R00331, EC 2.7.4.6). Catalysed by nucleoside-diphosphate kinase: ndk.

[Guanine ribonucleotide degradation, GMP => Urate (module M00959, complete in this genome)]
Step 1: GMP => Guanosine. GMP + H2O <=> Guanosine + Orthophosphate (R01227, EC 3.1.3.5, 3.1.3.-). Catalysed by 5'-nucleotidase: KSS94_15980; 5'/3'-nucleotidase: surE; GMP/IMP 5'-nucleotidase: yrfG.
Step 2: Guanosine <=> Guanine. Guanosine + Orthophosphate <=> Guanine + alpha-D-Ribose 1-phosphate (R02147, EC 2.4.2.1). Catalysed by purine-nucleoside/S-methyl-5'-thioadenosine phosphorylase / adenosine deaminase: pgeF; purine/pyrimidine-nucleoside phosphorylase: KSS94_18485.
Step 3: Guanine => Xanthine. Guanine + H2O <=> Xanthine + Ammonia (R01676, EC 3.5.4.3). Catalysed by guanine deaminase: guaD (KSS94_18785).
Step 4: Xanthine => Urate. Reaction R02103 (xdhA, xdhB), as in step 7 of module M00958.

[Further reactions]
* AMP => Adenine. AMP + H2O <=> Adenine + D-Ribose 5-phosphate (R00182, EC 3.2.2.4). Catalysed by AMP nucleosidase: amn (KSS94_03315); pyrimidine/purine-5'-nucleotide nucleosidase: ppnN (KSS94_11305).
* Adenine <=> AMP. AMP + Diphosphate <=> Adenine + 5-Phospho-alpha-D-ribose 1-diphosphate (R00190, EC 2.4.2.7). Catalysed by adenine phosphoribosyltransferase: KSS94_18600.
* Adenine => Hypoxanthine. Adenine + H2O <=> Hypoxanthine + Ammonia (R01244, EC 3.5.4.2). Catalysed by adenine deaminase: KSS94_23665.
* Hypoxanthine => IMP. IMP + Diphosphate <=> Hypoxanthine + 5-Phospho-alpha-D-ribose 1-diphosphate (R01132, EC 2.4.2.8). Catalysed by hypoxanthine phosphoribosyltransferase: KSS94_22940.
* dGTP => Deoxyguanosine. dGTP + H2O <=> Deoxyguanosine + Triphosphate (R01856, EC 3.1.5.1). Catalysed by dGTPase: KSS94_08355.
* dGMP => Deoxyguanosine. dGMP + H2O <=> Deoxyguanosine + Orthophosphate (R01968, EC 3.1.3.5). Catalysed by 5'-nucleotidase: KSS94_15980; 5'/3'-nucleotidase: surE.
* Guanine => GMP. GMP + Diphosphate <=> Guanine + 5-Phospho-alpha-D-ribose 1-diphosphate (R01229, EC 2.4.2.22, 2.4.2.8). Catalysed by hypoxanthine phosphoribosyltransferase: KSS94_22940; xanthine phosphoribosyltransferase: KSS94_26400.
* dGMP <=> dGDP. ATP + dGMP <=> ADP + dGDP (R02090, EC 2.7.4.8). Catalysed by guanylate kinase: gmk.
* CMP => Cytosine. CMP + H2O <=> Cytosine + D-Ribose 5-phosphate (R00510, EC 3.2.2.10). Catalysed by pyrimidine/purine-5'-nucleotide nucleosidase: ppnN.
* Cytosine => Uracil. Cytosine + H2O <=> Uracil + Ammonia (R00974, EC 3.5.4.1). Catalysed by cytosine/creatinine deaminase: KSS94_14175.
* Uracil => UMP. UMP + Diphosphate <=> Uracil + 5-Phospho-alpha-D-ribose 1-diphosphate (R00966, EC 2.4.2.9). Catalysed by uracil phosphoribosyltransferase: upp (KSS94_22945); pyrimidine operon attenuation protein / uracil phosphoribosyltransferase: pyrR (KSS94_24845).
* UMP => Uridine. UMP + H2O <=> Uridine + Orthophosphate (R00963, EC 3.1.3.5). Catalysed by 5'-nucleotidase: KSS94_15980; 5'/3'-nucleotidase: surE.
* UMP => Uracil. UMP + H2O <=> Uracil + D-Ribose 5-phosphate (R12955, EC 3.2.2.10). Catalysed by pyrimidine/purine-5'-nucleotide nucleosidase: ppnN.
* Uridine <=> Uracil. Uridine + Orthophosphate <=> Uracil + alpha-D-Ribose 1-phosphate (R01876, EC 2.4.2.2). Catalysed by purine/pyrimidine-nucleoside phosphorylase: KSS94_18485.
* CMP => Cytidine. CMP + H2O <=> Cytidine + Orthophosphate (R00511, EC 3.1.3.5). Catalysed by 5'-nucleotidase: KSS94_15980; 5'/3'-nucleotidase: surE.
* CMP <=> CDP. ATP + CMP <=> ADP + CDP (R00512, EC 2.7.4.25). Catalysed by CMP/dCMP kinase: cmk (KSS94_07100).
* Cytidine <=> Cytosine. Cytidine + Orthophosphate <=> Cytosine + alpha-D-Ribose 1-phosphate (R02296, EC 2.4.2.2). Catalysed by purine/pyrimidine-nucleoside phosphorylase: KSS94_18485.
* dUMP => dUDP. ATP + dUMP <=> ADP + dUDP (R02098, EC 2.7.4.9). Catalysed by dTMP kinase: tmk.
* dUMP => Deoxyuridine. dUMP + H2O <=> Deoxyuridine + Orthophosphate (R02102, EC 3.1.3.5). Catalysed by 5'-nucleotidase: KSS94_15980; 5'/3'-nucleotidase: surE.
* dCMP => Deoxycytidine. dCMP + H2O <=> Deoxycytidine + Orthophosphate (R01664, EC 3.1.3.5). Catalysed by 5'-nucleotidase: KSS94_15980; 5'/3'-nucleotidase: surE.
* dCMP <=> dCDP. ATP + dCMP <=> ADP + dCDP (R01665, EC 2.7.4.25). Catalysed by CMP/dCMP kinase: cmk.
* dCTP => dUTP. dCTP + H2O <=> dUTP + Ammonia (R02325, EC 3.5.4.13). Catalysed by dCTP deaminase: dcd (KSS94_05945).
* dTMP => Thymidine. dTMP + H2O <=> Thymidine + Orthophosphate (R01569, EC 3.1.3.5). Catalysed by 5'-nucleotidase: KSS94_15980; 5'/3'-nucleotidase: surE.
* dTMP => Thymine. dTMP + H2O <=> Thymine + 2-Deoxy-D-ribose 1-phosphate (R12956, EC 3.2.2.10). Catalysed by pyrimidine/purine-5'-nucleotide nucleosidase: ppnN.
* Thymidine <=> Thymine. Thymidine + Orthophosphate <=> Thymine + 2-Deoxy-D-ribose 1-phosphate (R01570, EC 2.4.2.2). Catalysed by purine/pyrimidine-nucleoside phosphorylase: KSS94_18485.
* dTTP => dTMP. dTTP + H2O <=> dTMP + Diphosphate (R11323, EC 3.6.1.9, 3.6.1.-). Catalysed by nucleoside triphosphate diphosphatase: mazG (KSS94_06445); nucleoside triphosphate pyrophosphatase: KSS94_22020.
* Adenosine <=> Adenine. Adenosine + Orthophosphate <=> Adenine + alpha-D-Ribose 1-phosphate (R01561, EC 2.4.2.1). Catalysed by purine-nucleoside/S-methyl-5'-thioadenosine phosphorylase / adenosine deaminase: pgeF; purine/pyrimidine-nucleoside phosphorylase: KSS94_18485.
* Xanthine => Xanthosine 5'-phosphate. Xanthosine 5'-phosphate + Diphosphate <=> Xanthine + 5-Phospho-alpha-D-ribose 1-diphosphate (R02142, EC 2.4.2.22, 2.4.2.8). Catalysed by hypoxanthine phosphoribosyltransferase: KSS94_22940; xanthine phosphoribosyltransferase: KSS94_26400.
* Xanthosine 5'-phosphate => Xanthosine. Xanthosine 5'-phosphate + H2O <=> Xanthosine + Orthophosphate (R02719, EC 3.1.3.5). Catalysed by 5'-nucleotidase: KSS94_15980; 5'/3'-nucleotidase: surE.
* Xanthosine <=> Xanthine. Xanthosine + Orthophosphate <=> Xanthine + alpha-D-Ribose 1-phosphate (R02297, EC 2.4.2.1). Catalysed by purine/pyrimidine-nucleoside phosphorylase: KSS94_18485.
* ATP => AMP. ATP + H2O <=> AMP + Diphosphate (R00087, EC 3.6.1.9). Catalysed by nucleoside triphosphate diphosphatase: mazG.
* GTP => GMP. GTP + H2O <=> GMP + Diphosphate (R00426, EC 3.6.1.9). Catalysed by nucleoside triphosphate diphosphatase: mazG.
* UTP => UMP. UTP + H2O <=> UMP + Diphosphate (R00662, EC 3.6.1.9, 3.6.1.-). Catalysed by nucleoside triphosphate diphosphatase: mazG; nucleoside triphosphate pyrophosphatase: KSS94_22020; UTP pyrophosphatase: KSS94_24600.
* CTP => CMP. CTP + H2O <=> CMP + Diphosphate (R00515, EC 3.6.1.9, 3.6.1.-). Catalysed by nucleoside triphosphate diphosphatase: mazG; nucleoside triphosphate pyrophosphatase: KSS94_22020.
* XTP => Xanthosine 5'-phosphate. XTP + H2O <=> Xanthosine 5'-phosphate + Diphosphate (R02720, EC 3.6.1.66). Catalysed by XTP/dITP diphosphohydrolase: KSS94_13855, rdgB (KSS94_25440).
* dIDP <=> dITP. ATP + dIDP <=> ADP + dITP (R03530, EC 2.7.4.6). Catalysed by nucleoside-diphosphate kinase: ndk.
* dITP => 2'-Deoxyinosine 5'-phosphate. dITP + H2O <=> 2'-Deoxyinosine 5'-phosphate + Diphosphate (R03531, EC 3.6.1.66). Catalysed by XTP/dITP diphosphohydrolase: KSS94_13855, rdgB.
* 2'-Deoxyinosine 5'-phosphate => Deoxyinosine. 2'-Deoxyinosine 5'-phosphate + H2O <=> Deoxyinosine + Orthophosphate (R12958, EC 3.1.3.5). Catalysed by 5'-nucleotidase: KSS94_15980; 5'/3'-nucleotidase: surE.
* IDP <=> ITP. ATP + IDP <=> ADP + ITP (R00722, EC 2.7.4.6). Catalysed by nucleoside-diphosphate kinase: ndk.
* dAMP <=> dADP. ATP + dAMP <=> ADP + dADP (R01547, EC 2.7.4.3). Catalysed by adenylate kinase: adk.
* dAMP => Deoxyadenosine. dAMP + H2O <=> Deoxyadenosine + Orthophosphate (R02088, EC 3.1.3.5). Catalysed by 5'-nucleotidase: KSS94_15980; 5'/3'-nucleotidase: surE.
* Deoxyadenosine => Deoxyinosine. Deoxyadenosine + H2O <=> Deoxyinosine + Ammonia (R02556, EC 3.5.4.4). Catalysed by adenosine deaminase: KSS94_13850.

[Modules complete in this genome]
* Adenine ribonucleotide biosynthesis, IMP => ADP,ATP (M00049)
* Guanine ribonucleotide biosynthesis, IMP => GDP,GTP (M00050)
* Pyrimidine ribonucleotide biosynthesis, UMP => UDP/UTP,CDP/CTP (M00052)
* Deoxyribonucleotide biosynthesis, ADP/GDP/CDP/UDP => dATP/dGTP/dCTP/dUTP (M00053)
* Pyrimidine deoxyribonucleotide biosynthesis, UDP => dTTP (M00938)
* Guanine ribonucleotide degradation, GMP => Urate (M00959)
* Adenine ribonucleotide degradation, AMP => Urate (M00958)
